Cardiolipin Biosynthesis CL(20:4(5Z,8Z,11Z,14Z)/16:0/20:4(5Z,8Z,11Z,14Z)/20:4(5Z,8Z,11Z,14Z)) (SMP0071995, PW073011)

Organism: Mus musculus
Category: Metabolic

Description
Cardiolipin (CL) is an important component of the inner mitochondrial membrane where it constitutes about 20% of the total lipid composition. It is essential for the optimal function of numerous enzymes that are involved in mitochondrial energy metabolism (Wikipedia). Cardiolipin biosynthesis occurs mainly in the mitochondria, but there also exists an alternative synthesis route for CDP-diacylglycerol that takes place in the endoplasmic reticulum. This second route may supplement this pathway. All membrane-localized enzymes are coloured dark green in the image. First, dihydroxyacetone phosphate (or glycerone phosphate) from glycolysis is used by the cytosolic enzyme glycerol-3-phosphate dehydrogenase [NAD(+)] to synthesize sn-glycerol 3-phosphate. Second, the mitochondrial outer membrane enzyme glycerol-3-phosphate acyltransferase esterifies an acyl-group to the sn-1 position of sn-glycerol 3-phosphate to form 1-acyl-sn-glycerol 3-phosphate (lysophosphatidic acid or LPA). Third, the enzyme 1-acyl-sn-glycerol-3-phosphate acyltransferase converts LPA into phosphatidic acid (PA or 1,2-diacyl-sn-glycerol 3-phosphate) by esterifying an acyl-group to the sn-2 position of the glycerol backbone. PA is then transferred to the inner mitochondrial membrane to continue cardiolipin synthesis. Fourth, magnesium-dependent phosphatidate cytidylyltransferase catalyzes the conversion of PA into CDP-diacylglycerol. Fifth, CDP-diacylglycerol--glycerol-3-phosphate 3-phosphatidyltransferase synthesizes phosphatidylglycerophosphate (PGP). Sixth, phosphatidylglycerophosphatase and protein-tyrosine phosphatase dephosphorylates PGP to form phosphatidylglycerol (PG). Last, cardiolipin synthase catalyzes the synthesis of cardiolipin by transferring a phosphatidyl group from a second CDP-diacylglycerol to PG. It requires a divalent metal cation cofactor.

Steps
1. NADH + Dihydroxyacetone phosphate + Hydrogen Ion => NAD + Glycerol 3-phosphate; catalyst: Glycerol-3-phosphate dehydrogenase [NAD(+)], cytoplasmic (Gpd1)
2. Arachidonyl-CoA + Glycerol 3-phosphate => Coenzyme A + LPA(20:4(5Z,8Z,11Z,14Z)/0:0); catalyst: Glycerol-3-phosphate acyltransferase 1, mitochondrial (Gpam)
3. LPA(20:4(5Z,8Z,11Z,14Z)/0:0) + Palmityl-CoA => Coenzyme A + PA(20:4(5Z,8Z,11Z,14Z)/16:0); catalyst: 1-acyl-sn-glycerol-3-phosphate acyltransferase epsilon (Agpat5)
4. Transport: PA(20:4(5Z,8Z,11Z,14Z)/16:0) [Mitochondrial Outer Membrane] => PA(20:4(5Z,8Z,11Z,14Z)/16:0) [Mitochondrial Inner Membrane]
5. Cytidine triphosphate + PA(20:4(5Z,8Z,11Z,14Z)/16:0) => Pyrophosphate + CDP-DG(20:4(5Z,8Z,11Z,14Z)/16:0); catalyst: Phosphatidate cytidylyltransferase 2 (Cds2); EC 2.7.7.41
6. Glycerol 3-phosphate + CDP-DG(20:4(5Z,8Z,11Z,14Z)/16:0) => Cytidine monophosphate + PGP(20:4(5Z,8Z,11Z,14Z)/16:0); catalyst: CDP-diacylglycerol--glycerol-3-phosphate 3-phosphatidyltransferase, mitochondrial (Pgs1); EC 2.7.8.5
7. Water + PGP(20:4(5Z,8Z,11Z,14Z)/16:0) => PG(20:4(5Z,8Z,11Z,14Z)/16:0) + Phosphate; catalyst: Phosphatidylglycerophosphatase and protein-tyrosine phosphatase 1 (Ptpmt1)
8. PG(20:4(5Z,8Z,11Z,14Z)/16:0) + CDP-DG(20:4(5Z,8Z,11Z,14Z)/20:4(5Z,8Z,11Z,14Z)) => Cytidine monophosphate + CL(20:4(5Z,8Z,11Z,14Z)/16:0/20:4(5Z,8Z,11Z,14Z)/20:4(5Z,8Z,11Z,14Z)); catalyst: Cardiolipin synthase (CMP-forming) (Crls1)

Linked pathways
Glycolysis via Dihydroxyacetone phosphate

Proteins
Glycerol-3-phosphate acyltransferase 1, mitochondrial (Gpam, Q61586); Phosphatidylglycerophosphatase and protein-tyrosine phosphatase 1 (Ptpmt1, Q66GT5); CDP-diacylglycerol--glycerol-3-phosphate 3-phosphatidyltransferase, mitochondrial (Pgs1, Q8BHF7); Phosphatidate cytidylyltransferase 2 (Cds2, Q99L43); 1-acyl-sn-glycerol-3-phosphate acyltransferase epsilon (Agpat5, Q9D1E8); Cardiolipin synthase (CMP-forming) (Crls1, Q80ZM8); Glycerol-3-phosphate dehydrogenase [NAD(+)], cytoplasmic (Gpd1, P13707)

Metabolites
Arachidonyl-CoA; CDP-DG(20:4(5Z,8Z,11Z,14Z)/16:0); CDP-DG(20:4(5Z,8Z,11Z,14Z)/20:4(5Z,8Z,11Z,14Z)); CL(20:4(5Z,8Z,11Z,14Z)/16:0/20:4(5Z,8Z,11Z,14Z)/20:4(5Z,8Z,11Z,14Z)); Coenzyme A; Cytidine monophosphate; Cytidine triphosphate; Dihydroxyacetone phosphate; Glycerol 3-phosphate; Hydrogen Ion; LPA(20:4(5Z,8Z,11Z,14Z)/0:0); NAD; NADH; PA(20:4(5Z,8Z,11Z,14Z)/16:0); PG(20:4(5Z,8Z,11Z,14Z)/16:0); PGP(20:4(5Z,8Z,11Z,14Z)/16:0); Palmityl-CoA; Phosphate; Pyrophosphate; Water